Glycolysis / Gluconeogenesis in an organism or community that the file does not name
Subsystem of Model Exported from COBRA Toolbox (emilpaulitz/PCM), a genome-scale metabolic model of an organism or community that the file does not name. It holds 14 reactions and 32 genes.

- 2-Phosphoglycerate ⇌ H2O, water + Phosphoenolpyruvate in the chloroplast. 2-phospho-D-glycerate hydro-lyase (phosphoenolpyruvate-forming) (EC 4.2.1.11), encoded by ATBur_0_1G66150.
- H2O, water + NAD+ + Acetaldehyde → NADH + Acetate + 2 H+, proton in the chloroplast. acetaldehyde:NAD+ oxidoreductase (EC 1.2.1.3, 1.2.1.5), encoded by At4g34240. Imported from aragem model, gpr from Uniprot
- Adenosine 5-triphosphate + CoA + Acetate → Diphosphate, Pyrophosphate + Adenosine 5-monophosphate + [FA0705] CoA 2:0 [Acetyl coenzyme A] in the chloroplast. Acetate:CoA ligase (AMP-forming) (EC 6.2.1.1), no gene assigned.
- 2 Pyruvate + H+, proton → CO2, carbon dioxide + 2-Acetolactate in the chloroplast. pyruvate:pyruvate acetaldehydetransferase (decarboxylating); (EC 2.2.1.6), encoded by ATBur_0_3G43990.
- Adenosine 5-triphosphate + H+, proton + D-Fructose 6-phosphate → Adenosine 5-diphosphate + Fructose 1,6-bisphosphate in the chloroplast. ATP:D-fructose-6-phosphate 1-phosphotransferase (EC 2.7.1.11), encoded by ATBur_0_2G22030 or ATBur_0_5G60320.
- Adenosine 5-diphosphate + Phosphoenolpyruvate + H+, proton → Adenosine 5-triphosphate + Pyruvate in the chloroplast. Pyr kinase (EC 2.7.1.40), encoded by (ATBur_0_1G38820 and ATBur_0_3G32200) or (ATBur_0_3G32200 and ATBur_0_5G51800).
- H2O, water + Adenosine 5-triphosphate + Pyruvate → Orthophosphate + Adenosine 5-monophosphate + Phosphoenolpyruvate + 2 H+, proton in the chloroplast. ATP:pyruvate,water phosphotransferase (EC 2.7.9.2), encoded by GRMZM2G412611_T01.CDS. Evidence and GPR from Uniprot or BRENDA
- 2 H+, proton + Glucose 1-phosphate ⇌ alpha-D-Glucose 6-phosphate in the chloroplast. alpha-D-Glucose 1-phosphate 1,6-phosphomutase (EC 5.4.2.2), encoded by ATBur_0_5G50720.
- H2O, water + NADP+ + Acetaldehyde → NADPH + Acetate + 2 H+, proton in the chloroplast. acetaldehyde:NADP+ oxidoreductase (EC 1.2.1.4, 1.2.1.5), no gene assigned. Imported from aragem model, gpr from Uniprot
- H2O, water + NADP+ + Glyceraldehyde 3-phosphate → NADPH + 2 H+, proton + 3-Phosphoglycerate in the chloroplast. D-glyceraldehyde 3-phosphate:NADP+ oxidoreductase (EC 1.2.1.9, 1.2.1.90), no gene assigned. Imported from aragem model, gpr from Uniprot
- 2-Phosphoglycerate ⇌ 3-Phosphoglycerate in the chloroplast. D-phosphoglycerate 2,3-phosphomutase (EC 5.4.2.11, 5.4.2.12), encoded by ATBur_0_1G30440 or ATBur_0_1G69980.
- Glyceraldehyde 3-phosphate ⇌ Dihydroxyacetone phosphate in the chloroplast. D-glyceraldehyde-3-phosphate aldose-ketose-isomerase (EC 5.3.1.1), encoded by ATBur_0_2G20880.
- alpha-D-Glucose ⇌ beta-D-Glucose in the chloroplast. D-glucose 1-epimerase (EC 5.1.3.3), encoded by GRMZM2G047592_T01.CDS or GRMZM2G047592_T02.CDS or GRMZM2G047592_T03.CDS or GRMZM2G041356_T02.CDS or GRMZM5G898915_T05.CDS or GRMZM2G100452_T01.CDS or GRMZM2G125233_T02.CDS or GRMZM2G092621_T01.CDS or GRMZM2G041356_T01.CDS or GRMZM2G125233_T01.CDS or GRMZM5G898915_T01.CDS or GRMZM2G315401_T02.CDS or GRMZM5G898915_T02.CDS or GRMZM2G315401_T01.CDS or GRMZM2G056629_T01.CDS or GRMZM5G898915_T04.CDS or GRMZM2G056629_T02.CDS or GRMZM2G056629_T03.CDS or GRMZM5G898915_T03.CDS. Evidence and GPR from Uniprot or BRENDA
- ThPP, Thiamine pyrophosphate + Acetaldehyde → 2-(alpha-Hydroxyethyl)thiamine diphosphate in the chloroplast. rxn00544 (EC 4.1.1.1), encoded by unknown gene. Evidence and GPR from Uniprot or BRENDA